Lysine biosynthesis in Cutibacterium namnetense
Subsystem of 1574624.5 (emmamglass/ProbioticsAndWomensHealth), a genome-scale metabolic model of Cutibacterium namnetense. It holds 10 reactions and 17 genes.
The model file names no subsystems; reactions are grouped by the subsystem or pathway that their identifiers have in BiGG, VMH, KEGG or MetaCyc, so a group may be only a fragment of its pathway.
The model names genes by KEGG entries, such as pak:HMPREF0675_3703. These are probably homologs, not this organism's own genes.

1. N-Succinyl-LL-2,6-diaminoheptanedioate amidohydrolase, EC 3.5.1.18
   N-Succinyl-L-2,6-diaminopimelate + H2O ⇌ LL-2,6-Diaminopimelate + Succinate  (cytosol)
   Genes: pak:HMPREF0675_3703 or hgi:ABY42_18025 or sagi:MSA_17660

2. DAPE, EC 5.1.1.7
   LL-2,6-Diaminopimelate ⇌ meso-2,6-Diaminopimelate  (cytosol)
   Genes: pad:TIIST44_09530

3. DAP-decarboxylase, EC 4.1.1.20
   meso-2,6-Diaminopimelate + H+ → CO2 + L-Lysine  (cytosol)
   Genes: pad:TIIST44_08325 or odi:ODI_R2449

4. Udp-N-Acetylmuramoyl-L-Alanyl-D-Glutamate:(L)-Meso-2,6-Diaminoheptanedioate Gamma-Ligase (Adp-Forming), EC 6.3.2.13
   UDP-N-acetylmuramoyl-L-alanyl-D-glutamate + ATP + meso-2,6-Diaminopimelate → UDP-N-acetylmuramoyl-L-alanyl-D-gamma-glutamyl-meso-2-6-diaminopimelate + ADP + Phosphate + H+  (cytosol)
   Genes: pav:TIA2EST22_03810 or smur:BWP33_05770

5. UDP-N-acetylmuramoyl-L-alanyl-D-glutamyl-meso-2,6-diaminopimeloyl-D-alanyl-D-alanine synthetase, EC 6.3.2.10, 6.3.2.15
   ATP + Ala-Ala + UDP-N-acetylmuramoyl-L-alanyl-D-gamma-glutamyl-meso-2-6-diaminopimelate ⇌ UDP-N-acetylmuramoyl-L-alanyl-D-glutamyl-6-carboxy-L-lysyl-D-alanyl- D-alanine + ADP + Phosphate + H+  (cytosol)
   Genes: slac:SKTS_14590 or pac:PPA0754

6. N-Succinyl-L-2,6-Diaminoheptanedioate:2-Oxoglutarate Amino-Transferase, EC 2.6.1.17
   2-Oxoglutarate + N-Succinyl-L-2,6-diaminopimelate ⇌ N-Succinyl-L-2-amino-6-oxopimelate + L-Glutamate  (cytosol)
   Genes: paw:PAZ_c14150

7. 2-Aminoadipic Aminotransferase, EC 2.6.1.39
   L-2-Aminoadipate + 2-Oxoglutarate ⇌ 2-Oxoadipate + L-Glutamate  (cytosol)
   Genes: prl:BCB70_06655 or pav:TIA2EST22_11305 or dgi:Desgi_0526 or eau:DI57_02005

8. Succinyl-Coa:2,3,4,5-Tetrahydropyridine-2,6-Dicarboxylate N-Succinyltransferase, EC 2.3.1.117
   H2O + Succinyl-CoA + tetrahydrodipicolinate ⇌ N-Succinyl-L-2-amino-6-oxopimelate + CoA  (cytosol)
   Genes: pad:TIIST44_11345

9. (S)-2,3,4,5-tetrahydropyridine-2,6-dicarboxylate:NAD(P)+ oxidoreductase, EC 1.3.1.26
   tetrahydrodipicolinate + NAD ⇌ Dihydrodipicolinate + NADH + H+  (cytosol)
   Genes: prl:BCB70_11070

10. (S)-2,3,4,5-tetrahydropyridine-2,6-dicarboxylate:NAD(P)+ oxidoreductase, EC 1.3.1.26
   NADP + tetrahydrodipicolinate ⇌ NADPH + H+ + Dihydrodipicolinate  (cytosol)
   Genes: prl:BCB70_11070

Genes: pad:TIIST44_08325, odi:ODI_R2449, pak:HMPREF0675_3703, hgi:ABY42_18025, sagi:MSA_17660, paw:PAZ_c14150, prl:BCB70_06655, pav:TIA2EST22_11305, dgi:Desgi_0526, eau:DI57_02005, pav:TIA2EST22_03810, smur:BWP33_05770, slac:SKTS_14590, pac:PPA0754, pad:TIIST44_09530, prl:BCB70_11070, pad:TIIST44_11345